The Consensus Genome-Scale Metabolic Model of Yeast (hongzhonglu/digital_cell_course): genome-scale metabolic model of Saccharomyces cerevisiae S288C
File BY4741_Stressed_1784042160_C50_BY54.xml in the GitHub repository hongzhonglu/digital_cell_course.

The model has 2850 reactions, 2354 metabolites and 808 genes. Metabolites by compartment: cytoplasm 761, extracellular 279, endoplasmic reticulum membrane 229, mitochondrion 222, lipid particle 144, mitochondrial membrane 137, endoplasmic reticulum 116, cell envelope 105, vacuolar membrane 78, nucleus 75, Golgi membrane 62, Golgi 60, peroxisome 45, vacuole 41.

Subsystems (reactions, genes):
- Exchange reaction: 273, 0
- Glycerolipid metabolism: 261, 26
- Transport [c, e]: 209, 82
- SLIME reaction: 188, 0
- Glycerophospholipid metabolism: 173, 26
- Inositol phosphate metabolism: 108, 13
- Transport [c, m]: 106, 24
- Sphingoglycolipid metabolism: 80, 1
- Transport [erm, lp]: 78, 0
- Purine metabolism: 74, 42
- Transport [c, erm]: 72, 3
- Transport [ce, erm]: 53, 2
- Pyrimidine metabolism: 52, 24
- Transport [c, n]: 49, 0
- Transport [c, v]: 40, 14
- Transport [er, g]: 40, 0
- Transport [erm, vm]: 40, 0
- Transport [c, lp]: 34, 0
- Transport [c, ce]: 32, 4
- Transport [erm, gm]: 32, 1
- Terpenoid backbone biosynthesis: 31, 10
- Transport [erm, mm]: 30, 0
- Transport [c, p]: 28, 1
- Transport [c, er]: 27, 3
- tRNA metabolism: 26, 27
- Glycine, serine and threonine metabolism: 26, 21
- Glycolysis / gluconeogenesis: 25, 42
- Fatty acid biosynthesis: 23, 10
- Valine, leucine and isoleucine metabolism: 22, 11
- Arginine and proline metabolism: 22, 14
- Phenylalanine, tyrosine and tryptophan biosynthesis: 20, 14
- Cysteine and methionine metabolism: 19, 21
- Sphingolipid metabolism: 19, 8
- Steroid biosynthesis: 19, 14
- N-glycan biosynthesis: 17, 24
- Citrate cycle (TCA cycle): 17, 23
- Biosynthesis of unsaturated fatty acids: 17, 5
- Alanine, aspartate and glutamate metabolism: 16, 18
- Pentose phosphate pathway: 16, 21
- Transport [c, g]: 16, 4
- Fatty acid ester pathway: 16, 20
- Tryptophan metabolism: 14, 12
- Glutathione metabolism: 14, 22
- Nicotinate and nicotinamide metabolism: 14, 16
- Transport [c, vm]: 14, 1
- Transport [c, mm]: 14, 0
- Riboflavin metabolism: 13, 14
- Porphyrin and chlorophyll metabolism: 13, 21
- Alternate carbon metabolism: 13, 7
- Histidine metabolism: 12, 9
- Sulfur metabolism: 12, 11
- Complex alcohol metabolism: 12, 12
- Oxidative phosphorylation: 12, 55
- Dipeptidases: 12, 3
- Pyruvate metabolism: 11, 13
- Starch and sucrose metabolism: 10, 23
- Pantothenate and coa biosynthesis: 10, 10
- One carbon pool by folate: 10, 5
- Thiamine metabolism: 10, 5
- Folate biosynthesis: 9, 7
- Tyrosine metabolism: 9, 7
- Growth: 9, 0
- Lysine metabolism: 8, 13
- Arginine biosynthesis: 8, 7
- Glyoxylate and dicarboxylate metabolism: 8, 4
- Transport [erm, n]: 8, 0
- Transport [vm, gm]: 8, 0
- Transport [vm, ce]: 8, 0
- Ubiquinone and other terpenoid-quinone biosynthesis: 7, 9
- Phenylalanine metabolism: 7, 11
- Amino sugar and nucleotide sugar metabolism: 7, 10
- Fructose and mannose metabolism: 6, 7
- Pentose and glucuronate interconversions: 6, 2
- Galactose metabolism: 6, 3
- Transport [c, gm]: 6, 0
- Methylglyoxal metabolism: 6, 6
- Butanoate metabolism: 5, 5
- Vitamin b6 metabolism: 5, 1
- Transport [erm, er]: 5, 1
- Transport [p, m]: 5, 0
- Beta-alanine metabolism: 4, 3
- Glycosylphosphatidylinositol (gpi)-anchor biosynthesis: 4, 5
- Nitrogen metabolism: 4, 1
- Transport [m, mm]: 4, 2
- Transport[c, e]: 3, 1
- Fatty acid degradation: 2, 1
- Carnitine metabolism: 2, 1
- Cellular response to anaerobic conditions: 2, 1
- C5-branched dibasic acid metabolism: 2, 0
- Superoxide metabolism: 2, 2
- Ascorbate and aldarate metabolism: 2, 1
- Taurine and hypotaurine metabolism: 2, 0
- Biotin metabolism: 1, 0
- Transport [e, ce]: 1, 2
- Propanoate metabolism: 1, 0
- Transport [m, v]: 1, 2
- Insect hormone biosynthesis: 1, 1

Biomass reaction biomass pseudoreaction: 55.3 ATP + 55.3 H2O + lipid + protein + carbohydrate + RNA + DNA + cofactor + ion => 55.3 ADP + biomass + 55.3 H+ + 55.3 phosphate